Nicotinate and nicotinamide metabolism in Saccharophagus degradans 2-40
Subsystem of KBase model GCF_000013665.1, a genome-scale metabolic model of Saccharophagus degradans 2-40. It holds 11 reactions and 14 genes.
The model file names no subsystems; reactions are grouped by the subsystem or pathway that their identifiers have in BiGG, VMH, KEGG or MetaCyc, so a group may be only a fragment of its pathway.

1. Nicotinamide ribonucleotide phosphohydrolase (rxn01670_c0), EC 3.1.3.5
   H2O + Nicotinamide ribonucleotide => Phosphate + N-Ribosylnicotinamide  (cytosol)
   Genes: SDE_RS08715

2. NADPH:NAD+ oxidoreductase (B-specific) (rxn00083_c0), EC 1.6.1.1, 1.6.1.2, 1.6.1.3
   NAD + NADPH <=> NADH + NADP  (cytosol)
   Genes: (sthA [SDE_RS13165] and sthA [SDE_RS09435]) or (SDE_RS05045 and SDE_RS06685 and SDE_RS05050 and SDE_RS06680) or (SDE_RS05055 and SDE_RS06690)

3. ATP:NAD+ 2'-phosphotransferase (rxn00077_c0), EC 2.7.1.23
   ATP + NAD <=> NADP + ADP + H+  (cytosol)
   Genes: SDE_RS09075

4. L-aspartate:oxygen oxidoreductase (rxn00338_c0), EC 1.4.3.16
   O2 + L-Aspartate => H2O2 + H+ + Iminoaspartate  (cytosol)
   Genes: nadB [SDE_RS11785]

5. glycerone phosphate:iminosuccinate alkyltransferase (cyclizing) (rxn02988_c0), EC 2.5.1.72
   Glycerone-phosphate + Iminoaspartate => 2 H2O + Phosphate + Quinolinate  (cytosol)
   Genes: nadA [SDE_RS13205]

6. Nicotinate-nucleotide:pyrophosphate phosphoribosyltransferase (carboxylating) (rxn02402_c0), EC 2.4.2.19
   H+ + PRPP + Quinolinate => CO2 + PPi + Nicotinate ribonucleotide  (cytosol)
   Genes: nadC [SDE_RS04605]

7. Nicotinate D-ribonucleotide phosphohydrolase (rxn02400_c0), EC 3.1.3.5
   H2O + Nicotinate ribonucleotide => Phosphate + Nicotinate D-ribonucleoside  (cytosol)
   Genes: SDE_RS08715

8. ATP:nicotinamide-nucleotide adenylyltransferase (rxn02155_c0), EC 2.7.7.1, 2.7.7.18
   ATP + Nicotinate ribonucleotide <=> PPi + Deamido-NAD  (cytosol)
   Genes: nadD [SDE_RS17495]

9. Deamido-NAD+:L-glutamine amido-ligase (AMP-forming) (rxn00190_c0), EC 6.3.5.1
   H2O + ATP + L-Glutamine + Deamido-NAD => NAD + PPi + AMP + L-Glutamate + 2 H+  (cytosol)
   Genes: SDE_RS13385

10. deamido-NAD+:ammonia ligase (AMP-forming) (rxn00138_c0), EC 6.3.1.5, 6.3.5.1
   ATP + NH3 + Deamido-NAD => NAD + PPi + AMP + 2 H+  (cytosol)
   Genes: SDE_RS13385

11. Nicotinate D-ribonucleotide:diphosphate phosphoribosyltransferase (rxn01265_c0), EC 2.4.2.11
   PRPP + Niacin => PPi + Nicotinate ribonucleotide  (cytosol)

Genes: nadA, SDE_RS08715, SDE_RS13385, nadC, nadD, sthA, SDE_RS05045, SDE_RS06685, SDE_RS05050, SDE_RS06680, SDE_RS05055, SDE_RS06690, SDE_RS09075, nadB